One subsystem of KBase model GCF_000973105.1, a genome-scale metabolic model of Zobellia galactanivorans: 11 reactions and 14 genes.
The model file names no subsystems; reactions are grouped by the subsystem or pathway that their identifiers have in BiGG, VMH, KEGG or MetaCyc, so a group may be only a fragment of its pathway.

- ATP + D-fructose-1-phosphate ⇌ ADP + H+ + D-fructose-1,6-bisphosphate in the cytosol. ATP:D-fructose-1-phosphate 6-phosphotransferase (EC 2.7.1.56), encoded by ZOBGAL_RS18205. KEGG R02071.
- D-fructose-1-phosphate ⇌ Glycerone-phosphate + D-Glyceraldehyde in the cytosol. D-Fructose 1-phosphate D-glyceraldehyde-3-phosphate-lyase (EC 4.1.2.13), encoded by ZOBGAL_RS17870 and ZOBGAL_RS03595. KEGG R02568.
- L-Rhamnulose 1-phosphate ⇌ Glycerone-phosphate + L-Lactaldehyde in the cytosol. L-Rhamnulose-1-phosphate lactaldehyde-lyase (EC 4.1.2.19), encoded by ZOBGAL_RS01295 and ZOBGAL_RS14935. KEGG R02263.
- NADP + GDP-L-fucose ⇌ NADPH + H+ + GDP-4-dehydro-D-rhamnose in the cytosol. GDP-L-fucose:NADP+ 4-oxidoreductase (3,5-epimerizing) (EC 1.1.1.271), encoded by ZOBGAL_RS14985. KEGG R05692.
- NAD + Sorbitol ⇌ NADH + H+ + D-Fructose in the cytosol. D-Glucitol:NAD+ 2-oxidoreductase (EC 1.1.1.124, 1.1.1.138, 1.1.1.14), encoded by ZOBGAL_RS21995. KEGG R00875.
- NAD + D-Mannitol ⇌ NADH + H+ + D-Fructose in the cytosol. D-Mannitol:NAD+ 2-oxidoreductase (EC 1.1.1.11, 1.1.1.124, 1.1.1.138), encoded by ZOBGAL_RS20090. KEGG R00868.
- L-Rhamnose ⇌ L-Rhamnulose in the cytosol. L-Rhamnose ketol-isomerase (EC 5.3.1.14), encoded by ZOBGAL_RS01300. KEGG R02437.
- D-mannose-6-phosphate ⇌ D-Mannose1-phosphate in the cytosol. D-Mannose 6-phosphate 1,6-phosphomutase (EC 5.4.2.8), encoded by ZOBGAL_RS00420 and ZOBGAL_RS20790. KEGG R01818.
- GDP + D-Mannose1-phosphate ⇌ Phosphate + GDP-mannose in the cytosol. GDP:D-mannose-1-phosphate guanylyltransferase (EC 2.7.7.22), encoded by ZOBGAL_RS04185. KEGG R00883.
- GDP-mannose → H2O + GDP-4-dehydro-D-rhamnose in the cytosol. GDP-mannose 4,6-hydro-lyase (GDP-4-dehydro-6-deoxy-D-mannose-forming) (EC 4.2.1.47), encoded by ZOBGAL_RS14990. KEGG R00888.
- H2O + 2 NAD + GDP-mannose ⇌ 2 NADH + 3 H+ + GDP-D-mannuronate in the cytosol. GDP-D-mannose:NAD+ 6-oxidoreductase (EC 1.1.1.132), encoded by ZOBGAL_RS09355. KEGG R00880.

Genes: ZOBGAL_RS14990, ZOBGAL_RS18205, ZOBGAL_RS09355, ZOBGAL_RS17870, ZOBGAL_RS03595, ZOBGAL_RS04185, ZOBGAL_RS14985, ZOBGAL_RS21995, ZOBGAL_RS20090, ZOBGAL_RS01300, ZOBGAL_RS01295, ZOBGAL_RS14935, ZOBGAL_RS00420, ZOBGAL_RS20790

Subsystem: Fructose and mannose metabolism